Lahtvee2016 - Automatically generated model for S. cerevisiae - etoh60_2 (BioModels MODEL1511100007): Nucleotide Salvage Pathway
Organism: Saccharomyces cerevisiae
13 reactions.

1. nucleoside-diphosphatase (GDP) (r0395)
   GDP + H2O -> GMP + phosphate  (cytosol)

2. nucleoside-diphosphatase (UDP) (r0436)
   UDP + H2O -> UMP + phosphate  (cytosol)

3. 5'-nucleotidase (UMP) (r0431)
   UMP + H2O -> uridine + phosphate  (cytosol)

4. 5'-nucleotidase (IMP) (r0389)
   IMP + H2O -> inosine + phosphate  (cytosol)

5. ATP diphosphohydrolase (r258_OLD)
   ATP + 2 H2O -> AMP + 2 phosphate  (cytosol)

6. 5'-nucleotidase (CMP) (r0430)
   CMP + H2O -> cytidine + phosphate  (cytosol)

7. GTP diphosphohydrolase (r701_OLD)
   GTP + 2 H2O -> GMP + 2 phosphate  (cytosol)

8. nucleoside-diphosphatase (ADP) (r917_OLD)
   ADP + H2O -> AMP + phosphate  (cytosol)

9. ribonucleoside-triphosphate reductase (ATP) (r1146_OLD)
   ATP + reduced thioredoxin -> dATP + H2O + oxidized thioredoxin  (cytosol)

10. ribonucleoside-triphosphate reductase (GTP) (r1147b_OLD)
   GTP + reduced thioredoxin <-> dGTP + H2O + oxidized thioredoxin  (cytosol)

11. ribonucleoside-triphosphate reductase (CTP) (r1148_OLD)
   CTP + reduced thioredoxin <-> dCTP + H2O + oxidized thioredoxin  (cytosol)

12. ribonucleoside-triphosphate reductase (UTP) (r1149_OLD)
   dUTP + H2O + oxidized thioredoxin -> UTP + reduced thioredoxin  (cytosol)

13. UTP diphosphohydrolase (r1297_OLD)
   UTP + 2 H2O -> UMP + 2 phosphate  (cytosol)